Pathway: Lysine degradation - Bacillus mycoides KBAB4
KEGG pathway bwe00310
Organism: Bacillus mycoides KBAB4 (Prokaryotes > Bacteria > Bacilli > Bacillus)
Projected from a reference pathway through KEGG orthologs, so not all of it need apply to this organism.
Class: Metabolism > Amino acid metabolism

## Lysine degradation, bacteria, L-lysine => succinate (module M00956, partly present)
(1) L-Lysine => Cadaverine. Reaction R00462. No gene is listed for this step.
(2) Cadaverine => 5-Aminopentanal. Cadaverine + 2-Oxoglutarate <=> 5-Aminopentanal + L-Glutamate (R12214, EC 2.6.1.82). Catalysed by putrescine aminotransferase: BcerKBAB4_1277.
(3) 5-Aminopentanal => 5-Aminopentanoate. Reaction R12215. No gene is listed for this step.
(4) 5-Aminopentanoate <=> 5-Oxopentanoate. 5-Aminopentanoate + 2-Oxoglutarate <=> 5-Oxopentanoate + L-Glutamate (R02274, EC 2.6.1.48). Catalysed by 4-aminobutyrate aminotransferase / (S)-3-amino-2-methylpropionate transaminase / 5-aminovalerate transaminase: BcerKBAB4_0305, BcerKBAB4_2245.
(5) 5-Oxopentanoate <=> Glutarate. 5-Oxopentanoate + NAD+ + H2O <=> Glutarate + NADH + H+ (R02401, EC 1.2.1.20). Catalysed by succinate-semialdehyde dehydrogenase / glutarate-semialdehyde dehydrogenase: BcerKBAB4_0307.
(6) Glutarate + 2-Oxoglutarate => (S)-2-Hydroxyglutarate + Succinate. Glutarate + 2-Oxoglutarate + Oxygen <=> (S)-2-Hydroxyglutarate + Succinate + CO2 (R12216, EC 1.14.11.64). Catalysed by glutarate dioxygenase: BcerKBAB4_0797.
(7) (S)-2-Hydroxyglutarate => 2-Oxoglutarate. (S)-2-Hydroxyglutarate + Quinone <=> 2-Oxoglutarate + Hydroquinone (R12217, EC 1.1.5.13). Catalysed by (S)-2-hydroxyglutarate dehydrogenase: BcerKBAB4_0798.

## Further reactions
- Acetoacetyl-CoA => Acetyl-CoA. 2 Acetyl-CoA <=> CoA + Acetoacetyl-CoA (R00238, EC 2.3.1.9). Catalysed by acetyl-CoA C-acetyltransferase: BcerKBAB4_3852, BcerKBAB4_5142, BcerKBAB4_3313.
- L-Lysine <=> D-Lysine (R00460, EC 5.1.1.10). Catalysed by amino-acid racemase: BcerKBAB4_4583, BcerKBAB4_2048.
- [Dihydrolipoyllysine-residue succinyltransferase] S-glutaryldihydrolipoyllysine => Glutaryl-CoA. Glutaryl-CoA + Enzyme N6-(dihydrolipoyl)lysine <=> CoA + [Dihydrolipoyllysine-residue succinyltransferase] S-glutaryldihydrolipoyllysine (R02571, EC 2.3.1.61). Catalysed by 2-oxoglutarate dehydrogenase E2 component (dihydrolipoamide succinyltransferase): BcerKBAB4_1165.
- Enzyme N6-(dihydrolipoyl)lysine => Enzyme N6-(lipoyl)lysine. Enzyme N6-(dihydrolipoyl)lysine + NAD+ <=> Enzyme N6-(lipoyl)lysine + NADH + H+ (R07618, EC 1.8.1.4). Catalysed by dihydrolipoyl dehydrogenase: BcerKBAB4_4004, BcerKBAB4_2575, BcerKBAB4_3796, BcerKBAB4_2393.
- L-Lysine <=> (3S)-3,6-Diaminohexanoate (R00461, EC 5.4.3.2). Catalysed by lysine 2,3-aminomutase: BcerKBAB4_2118.
- Acetoacetate + Butanoyl-CoA => Acetoacetyl-CoA. Butanoyl-CoA + Acetoacetate <=> Butanoic acid + Acetoacetyl-CoA (R01365, EC 2.8.3.9). Catalysed by acetate CoA/acetoacetate CoA-transferase alpha subunit: BcerKBAB4_2113; acetate CoA/acetoacetate CoA-transferase beta subunit: BcerKBAB4_2114.
- D-Lysine <=> 6-Amino-2-oxohexanoate. D-Lysine + 2-Oxo acid <=> 6-Amino-2-oxohexanoate + D-Amino acid (R02851, EC 2.6.1.21). Catalysed by D-alanine transaminase: BcerKBAB4_5026, BcerKBAB4_2079.
- 4-Trimethylammoniobutanal => 4-Trimethylammoniobutanoate. 4-Trimethylammoniobutanal + NAD+ + H2O <=> 4-Trimethylammoniobutanoate + NADH + H+ (R03283, EC 1.2.1.3). Catalysed by aldehyde dehydrogenase (NAD+): BcerKBAB4_3257, BcerKBAB4_1200, BcerKBAB4_2634.
